pcyn (Chenmengpin/computational-biology): Amino Acid Metabolism;Nitrogen metabolism;Glutamate metabolism
Organism: an organism or community that the file does not name
3 reactions and 3 genes.

reaction | equation | compartment | EC | gene rule | PMID
GLNS: glutaminesynthetase | ATP + L-Glutamate + Ammonium => ADP + L-Glutamine + H+ + Phosphate | cytosol | 6.3.1.2 | PCYB_073020 | -
GLUDx: glutamatedehydrogenase(NAD) | L-Glutamate + H2O + Nicotinamideadeninedinucleotide <=> 2-Oxoglutarate + H+ + Nicotinamideadeninedinucleotide-reduced + Ammonium | cytosol | - | PCYB_012500 | -
CBPSam: Carbamoyl-phosphatesynthase(ammonia) | 2 ATP + Bicarbonate + Ammonium => 2 ADP + Carbamoylphosphate + 2 H+ + Phosphate | cytosol | 6.3.4.16, 6.3.5.5 | PCYB_141770 | -